One subsystem of Achromobacter xylosoxidans HH1101_G1394 (cristalzucsd/Achromobacter_xylosoxidans), a genome-scale metabolic model of Achromobacter xylosoxidans: 159 reactions and 32 genes (part 2 of 2).
The model file names no subsystems; reactions are grouped by the subsystem or pathway that their identifiers have in BiGG, VMH, KEGG or MetaCyc, so a group may be only a fragment of its pathway.

81. Glycerophosphodiester phosphodiesterase (Glycerophosphoglycerol), EC 3.1.4.46
   H2O + Glycerophosphoglycerol => H+ + Glycerol + Glycerol 3-phosphate  (periplasm)
   Genes: fig|222.470.peg.5775

82. Phosphatidylglycerol phosphate phosphatase (periplasm, n-C16:0), EC 3.1.3.27
   H2O + Phosphatidylglycerophosphate (dihexadecanoyl, n-C16:0) => Phosphatidylglycerol (dihexadecanoyl, n-C16:0) + Phosphate  (periplasm)
   Genes: fig|222.470.peg.2856

83. Phosphatidylglycerol phosphate phosphatase (periplasm, n-C18:0), EC 3.1.3.27
   H2O + Phosphatidylglycerophosphate (dioctadecanoyl, n-C18:0) => Phosphatidylglycerol (dioctadecanoyl, n-C18:0) + Phosphate  (periplasm)
   Genes: fig|222.470.peg.2856

84. Lysophospholipase L2 (2-acylglycerophosphotidate, n-C14:1), EC 3.1.1.5
   2-tetradec-7-enoyl-sn-glycerol 3-phosphate + H2O => 2 H+ + Glycerol 3-phosphate + Tetradecenoate (n-C14:1)  (cytoplasm)
   Genes: fig|222.470.peg.1592

85. 2-acyl-glycerophospho-ethanolamine acyltransferase (n-C14:1)
   ATP + Tetradecenoate (n-C14:1) + 2-Acyl-sn-glycero-3-phosphoethanolamine (n-C14:1) => Phosphatidylethanolamine (ditetradec-7-enoyl, n-C14:1) + Diphosphate + AMP  (cytoplasm)
   Genes: fig|222.470.peg.1464

86. 2-acyl-glycerophospho-glycerol acyltransferase (n-C14:1)
   ATP + 2-Acyl-sn-glycero-3-phosphoglycerol (n-C14:1) + Tetradecenoate (n-C14:1) => Diphosphate + Phosphatidylglycerol (ditetradec-7-enoyl, n-C14:1) + AMP  (cytoplasm)
   Genes: fig|222.470.peg.1189 or fig|222.470.peg.135 or fig|222.470.peg.391 or fig|222.470.peg.4459 or fig|222.470.peg.629 or fig|222.470.peg.1464

87. Glycerophosphodiester phosphodiesterase (Glycerophosphoserine), EC 3.1.4.46
   Glycerophosphoserine + H2O => H+ + Glycerol 3-phosphate + L-Serine  (cytoplasm)
   Genes: fig|222.470.peg.5775

88. Aldose reductase (acetol)
   H+ + NADH + Acetol cytosol => NAD+ + (R)-Propane-1,2-diol  (cytoplasm)
   Genes: fig|222.470.peg.45

89. Diacylglycerol kinase (n-C12:0)
   ATP + 1,2-Diacyl-sn-glycerol (didodecanoyl, n-C12:0) => H+ + ADP + 1,2-didodecanoyl-sn-glycerol 3-phosphate  (cytoplasm)
   Genes: fig|222.470.peg.3324

90. Phosphatidylserine decarboxylase (n-C14:0)
   H+ + Phosphatidylserine (ditetradecanoyl, n-C14:0) => Phosphatidylethanolamine (ditetradecanoyl, n-C14:0) + CO2  (cytoplasm)
   Genes: fig|222.470.peg.5904

91. Lysophospholipase L1 (2-acylglycerophosphotidate, n-C14:1) (periplasm), EC 3.1.1.5
   H2O + 1-tetradec-7-enoyl-sn-glycerol 3-phosphate => H+ + Tetradecenoate (n-C14:1) + Glycerol 3-phosphate  (periplasm)
   Genes: fig|222.470.peg.1592

92. Lysophospholipase L1 (2-acylglycerophosphotidate, n-C18:0) (periplasm), EC 3.1.1.5
   1-octadecanoyl-sn-glycerol 3-phosphate + H2O => H+ + Octadecanoate (n-C18:0) + Glycerol 3-phosphate  (periplasm)
   Genes: fig|222.470.peg.1592

93. Phosphatidylglycerol phosphate phosphatase (periplasm, n-C14:0), EC 3.1.3.27
   H2O + Phosphatidylglycerophosphate (didodecanoyl, n-C12:0) => Phosphatidylglycerol (didodecanoyl, n-C12:0) + Phosphate  (periplasm)
   Genes: fig|222.470.peg.2856

94. Phosphatidylglycerol phosphate phosphatase (periplasm, n-C18:1), EC 3.1.3.27
   H2O + Phosphatidylglycerophosphate (dioctadec-11-enoyl, n-C18:1) => Phosphatidylglycerol (dioctadec-11-enoyl, n-C18:1) + Phosphate  (periplasm)
   Genes: fig|222.470.peg.2856

95. Lysophospholipase L2 (2-acylglycerophosphoethanolamine, n-C16:0), EC 3.1.1.5
   2-Acyl-sn-glycero-3-phosphoethanolamine (n-C16:0) + H2O => H+ + Sn-Glycero-3-phosphoethanolamine + Hexadecanoate (n-C16:0)  (cytoplasm)
   Genes: fig|222.470.peg.1592

96. 2-acyl-glycerophospho-ethanolamine acyltransferase (n-C16:0), EC 2.3.1.40
   ATP + 2-Acyl-sn-glycero-3-phosphoethanolamine (n-C16:0) + Hexadecanoate (n-C16:0) => Diphosphate + Phosphatidylethanolamine (dihexadecanoyl, n-C16:0) + AMP  (cytoplasm)
   Genes: fig|222.470.peg.1189 or fig|222.470.peg.135 or fig|222.470.peg.391 or fig|222.470.peg.4459 or fig|222.470.peg.629 or fig|222.470.peg.1464

97. 2-acyl-glycerophospho-glycerol acyltransferase (n-C16:0)
   ATP + 2-Acyl-sn-glycero-3-phosphoglycerol (n-C16:0) + Hexadecanoate (n-C16:0) => Diphosphate + Phosphatidylglycerol (dihexadecanoyl, n-C16:0) + AMP  (cytoplasm)
   Genes: fig|222.470.peg.1464

98. Diacylglycerol kinase (n-C14:0)
   ATP + 1,2-Diacyl-sn-glycerol (ditetradecanoyl, n-C14:0) => H+ + ADP + 1,2-ditetradecanoyl-sn-glycerol 3-phosphate  (cytoplasm)
   Genes: fig|222.470.peg.2860

99. Diacylglycerol kinase (n-C16:0), EC 2.7.1.107
   ATP + 1,2-Diacyl-sn-glycerol (dihexadecanoyl, n-C16:0) => 1,2-dihexadecanoyl-sn-glycerol 3-phosphate + H+ + ADP  (cytoplasm)
   Genes: fig|222.470.peg.2860

100. Diacylglycerol kinase (n-C14:1)
   ATP + 1,2-Diacyl-sn-glycerol (ditetradec-7-enoyl, n-C14:1) => H+ + 1,2-ditetradec-7-enoyl-sn-glycerol 3-phosphate + ADP  (cytoplasm)
   Genes: fig|222.470.peg.2860

101. Diacylglycerol kinase (n-C16:1)
   ATP + 1,2-Diacyl-sn-glycerol (dihexadec-9-enoyl, n-C16:1) => H+ + ADP + 1,2-dihexadec-9-enoyl-sn-glycerol 3-phosphate  (cytoplasm)
   Genes: fig|222.470.peg.2860

102. Phosphatidylglycerol phosphate phosphatase (periplasm, n-C16:1), EC 3.1.3.27
   H2O + Phosphatidylglycerophosphate (dihexadec-9-enoyl, n-C16:1) => Phosphatidylglycerol (dihexadec-9-enoyl, n-C16:1) + Phosphate  (periplasm)
   Genes: fig|222.470.peg.2856

103. Diacylglycerol kinase (n-C18:0)
   ATP + 1,2-Diacyl-sn-glycerol (dioctadecanoyl, n-C18:0) => H+ + ADP + 1,2-dioctadecanoyl-sn-glycerol 3-phosphate  (cytoplasm)
   Genes: fig|222.470.peg.2860

104. Diacylglycerol kinase (n-C18:1)
   ATP + 1,2-Diacyl-sn-glycerol (dioctadec-11-enoyl, n-C18:1) => H+ + 1,2-dioctadec-11-enoyl-sn-glycerol 3-phosphate + ADP  (cytoplasm)
   Genes: fig|222.470.peg.2860

105. Lysophospholipase L1 (2-acylglycerophosphotidate, n-C12:0) (periplasm), EC 3.1.1.5
   1-dodecanoyl-sn-glycerol 3-phosphate + H2O => H+ + Dodecanoate (n-C12:0) + Glycerol 3-phosphate  (periplasm)
   Genes: fig|222.470.peg.1592

106. Lysophospholipase L1 (2-acylglycerophosphotidate, n-C14:0) (periplasm), EC 3.1.1.5
   H2O + 1-tetradecanoyl-sn-glycerol 3-phosphate => H+ + Tetradecanoate (n-C14:0) + Glycerol 3-phosphate  (periplasm)
   Genes: fig|222.470.peg.1592

107. Lysophospholipase L2 (2-acylglycerophosphotidate, n-C12:0), EC 3.1.1.5
   2-dodecanoyl-sn-glycerol 3-phosphate + H2O => 2 H+ + Glycerol 3-phosphate + Dodecanoate (n-C12:0)  (cytoplasm)
   Genes: fig|222.470.peg.1592

108. 2-acyl-glycerophospho-ethanolamine acyltransferase (n-C12:0)
   2-Acyl-sn-glycero-3-phosphoethanolamine (n-C12:0) + ATP + Dodecanoate (n-C12:0) => Phosphatidylethanolamine (didodecanoyl, n-C12:0) + Diphosphate + AMP  (cytoplasm)
   Genes: fig|222.470.peg.1189 or fig|222.470.peg.135 or fig|222.470.peg.391 or fig|222.470.peg.4459 or fig|222.470.peg.629 or fig|222.470.peg.1464

109. 2-acyl-glycerophospho-glycerol acyltransferase (n-C12:0)
   2-Acyl-sn-glycero-3-phosphoglycerol (n-C12:0) + ATP + Dodecanoate (n-C12:0) => Phosphatidylglycerol (didodecanoyl, n-C12:0) + Diphosphate + AMP  (cytoplasm)
   Genes: fig|222.470.peg.1189 or fig|222.470.peg.135 or fig|222.470.peg.391 or fig|222.470.peg.4459 or fig|222.470.peg.629 or fig|222.470.peg.1464

110. Lysophospholipase L1 (2-acylglycerophosphotidate, n-C16:1) (periplasm)
   H2O + 1-hexadec-9-enoyl-sn-glycerol 3-phosphate => H+ + Glycerol 3-phosphate + Hexadecenoate (n-C16:1)  (periplasm)
   Genes: fig|222.470.peg.1592

111. Lysophospholipase L1 (2-acylglycerophosphotidate, n-C16:0) (periplasm), EC 3.1.1.5
   H2O + 1-hexadecanoyl-sn-glycerol 3-phosphate => Hexadecanoate (n-C16:0) + H+ + Glycerol 3-phosphate  (periplasm)
   Genes: fig|222.470.peg.1592

112. Lysophospholipase L2 (2-acylglycerophosphotidate, n-C14:0), EC 3.1.1.5
   2-tetradecanoyl-sn-glycerol 3-phosphate + H2O => 2 H+ + Glycerol 3-phosphate + Tetradecanoate (n-C14:0)  (cytoplasm)
   Genes: fig|222.470.peg.1592

113. 2-acyl-glycerophospho-ethanolamine acyltransferase (n-C14:0)
   2-Acyl-sn-glycero-3-phosphoethanolamine (n-C14:0) + ATP + Tetradecanoate (n-C14:0) => Diphosphate + Phosphatidylethanolamine (ditetradecanoyl, n-C14:0) + AMP  (cytoplasm)
   Genes: fig|222.470.peg.1189 or fig|222.470.peg.135 or fig|222.470.peg.391 or fig|222.470.peg.4459 or fig|222.470.peg.629 or fig|222.470.peg.1464

114. 2-acyl-glycerophospho-glycerol acyltransferase (n-C14:0)
   ATP + Tetradecanoate (n-C14:0) + 2-Acyl-sn-glycero-3-phosphoglycerol (n-C14:0) => Diphosphate + AMP + Phosphatidylglycerol (ditetradecanoyl, n-C14:0)  (cytoplasm)
   Genes: fig|222.470.peg.1189 or fig|222.470.peg.135 or fig|222.470.peg.391 or fig|222.470.peg.4459 or fig|222.470.peg.629 or fig|222.470.peg.1464

115. Lysophospholipase L2 (2-acylglycerophosphotidate, n-C16:0), EC 3.1.1.5
   2-hexadecanoyl-sn-glycerol 3-phosphate + H2O => 2 H+ + Glycerol 3-phosphate + Hexadecanoate (n-C16:0)  (cytoplasm)
   Genes: fig|222.470.peg.1592

116. Lysophospholipase L2 (2-acylglycerophosphotidate, n-C16:1)
   H2O + 2-hexadec-9-enoyl-sn-glycerol 3-phosphate => 2 H+ + Hexadecenoate (n-C16:1) + Glycerol 3-phosphate  (cytoplasm)
   Genes: fig|222.470.peg.1592

117. 2-acyl-glycerophospho-ethanolamine acyltransferase (n-C16:1)
   Hexadecenoate (n-C16:1) + ATP + 2-Acyl-sn-glycero-3-phosphoethanolamine (n-C16:1) => Diphosphate + Phosphatidylethanolamine (dihexadec-9enoyl, n-C16:1) + AMP  (cytoplasm)
   Genes: fig|222.470.peg.1464

118. 2-acyl-glycerophospho-glycerol acyltransferase (n-C16:1)
   Hexadecenoate (n-C16:1) + ATP + 2-Acyl-sn-glycero-3-phosphoglycerol (n-C16:1) => Phosphatidylglycerol (dihexadec-9-enoyl, n-C16:1) + Diphosphate + AMP  (cytoplasm)
   Genes: fig|222.470.peg.1189 or fig|222.470.peg.135 or fig|222.470.peg.391 or fig|222.470.peg.4459 or fig|222.470.peg.629 or fig|222.470.peg.1464

119. Lysophospholipase L2 (2-acylglycerophosphotidate, n-C18:0), EC 3.1.1.5
   2-octadecanoyl-sn-glycerol 3-phosphate + H2O => 2 H+ + Glycerol 3-phosphate + Octadecanoate (n-C18:0)  (cytoplasm)
   Genes: fig|222.470.peg.1592

120. Acyl-(acyl carrier protein):phosphate acyltransferase (C14:0)
   H+ + Phosphate + Myristoyl-ACP (n-C14:0ACP) => Tetradecanoyl-phosphate (n-C14:0) + Acyl carrier protein  (cytoplasm)
   Genes: fig|222.470.peg.3416 and fig|222.470.peg.3412

121. Acylphosphatase (C14:0)
   Tetradecanoyl-phosphate (n-C14:0) + H2O => 2 H+ + Phosphate + Tetradecanoate (n-C14:0)  (cytoplasm)
   Genes: fig|222.470.peg.2002

122. Acyl-(acyl carrier protein):phosphate acyltransferase (C14:1)
   H+ + Cis-tetradec-7-enoyl-[acyl-carrier protein] (n-C14:1) + Phosphate => Tetradecanoyl-phosphate (n-C14:1) + Acyl carrier protein  (cytoplasm)
   Genes: fig|222.470.peg.3416 and fig|222.470.peg.3412

123. Acylphosphatase (C14:1)
   Tetradecanoyl-phosphate (n-C14:1) + H2O => 2 H+ + Phosphate + Tetradecenoate (n-C14:1)  (cytoplasm)
   Genes: fig|222.470.peg.2002

124. Acyl-(acyl carrier protein):phosphate acyltransferase (C16:1)
   H+ + Cis-hexadec-9-enoyl-[acyl-carrier protein] (n-C16:1) + Phosphate => Hexadecanoyl-phosphate (n-C16:1) + Acyl carrier protein  (cytoplasm)
   Genes: fig|222.470.peg.3412

125. Acylphosphatase (C16:1)
   Hexadecanoyl-phosphate (n-C16:1) + H2O => 2 H+ + Hexadecenoate (n-C16:1) + Phosphate  (cytoplasm)
   Genes: fig|222.470.peg.2002

126. Acyl-(acyl carrier protein):phosphate acyltransferase (C18:0)
   H+ + Phosphate + Octadecanoyl-ACP (n-C18:0ACP) => Octadecanoyl-phosphate (n-C18:0) + Acyl carrier protein  (cytoplasm)
   Genes: fig|222.470.peg.3412

127. Acylphosphatase (C18:0)
   H2O + Octadecanoyl-phosphate (n-C18:0) => 2 H+ + Octadecanoate (n-C18:0) + Phosphate  (cytoplasm)
   Genes: fig|222.470.peg.2002

128. Acyl-(acyl carrier protein):phosphate acyltransferase (C12:0)
   H+ + Phosphate + Dodecanoyl-ACP (n-C12:0ACP) => Dodecanoly-phosphate (n-C12:0) + Acyl carrier protein  (cytoplasm)
   Genes: fig|222.470.peg.3412 and fig|222.470.peg.3416

129. Acylphosphatase (C12:0)
   Dodecanoly-phosphate (n-C12:0) + H2O => 2 H+ + Phosphate + Dodecanoate (n-C12:0)  (cytoplasm)
   Genes: fig|222.470.peg.2002

130. Acyl-(acyl carrier protein):phosphate acyltransferase (C16:0)
   H+ + Phosphate + Palmitoyl-ACP (n-C16:0ACP) => Hexadecanoyl-phosphate (n-C16:0) + Acyl carrier protein  (cytoplasm)
   Genes: fig|222.470.peg.3416 and fig|222.470.peg.3412

131. Acylphosphatase (C16:0)
   Hexadecanoyl-phosphate (n-C16:0) + H2O => 2 H+ + Phosphate + Hexadecanoate (n-C16:0)  (cytoplasm)
   Genes: fig|222.470.peg.2002

132. Acyl-(acyl carrier protein):phosphate acyltransferase (C18:1)
   H+ + Phosphate + Cis-octadec-11-enoyl-[acyl-carrier protein] (n-C18:1) => Octadecanoyl-phosphate (n-C18:1) + Acyl carrier protein  (cytoplasm)
   Genes: fig|222.470.peg.3416 and fig|222.470.peg.3412

133. Acylphosphatase (C18:1)
   H2O + Octadecanoyl-phosphate (n-C18:1) => 2 H+ + Octadecenoate (n-C18:1) + Phosphate  (cytoplasm)
   Genes: fig|222.470.peg.2002

134. 2-acyl-glycerophospho-glycerol acyltransferase (n-C18:1)
   Octadecenoate (n-C18:1) + ATP + 2-Acyl-sn-glycero-3-phosphoglycerol (n-C18:1) => Diphosphate + Phosphatidylglycerol (dioctadec-11-enoyl, n-C18:1) + AMP  (cytoplasm)
   Genes: fig|222.470.peg.1464

135. 2-acyl-glycerophospho-ethanolamine acyltransferase (n-C18:1)
   Octadecenoate (n-C18:1) + ATP + 2-Acyl-sn-glycero-3-phosphoethanolamine (n-C18:1) => Phosphatidylethanolamine (dioctadec-11-enoyl, n-C18:1) + Diphosphate + AMP  (cytoplasm)
   Genes: fig|222.470.peg.1189 or fig|222.470.peg.135 or fig|222.470.peg.391 or fig|222.470.peg.4459 or fig|222.470.peg.629 or fig|222.470.peg.1464

136. Phospholipase A1 (phosphatidate, n-C18:0) (periplasm), EC 3.1.1.32
   H2O + 1,2-dioctadecanoyl-sn-glycerol 3-phosphate => Octadecanoate (n-C18:0) + 2-octadecanoyl-sn-glycerol 3-phosphate  (periplasm)
   Genes: fig|222.470.peg.334

137. Phospholipase A1 (phosphatidate, n-C16:0) (periplasm), EC 3.1.1.32
   H2O + 1,2-dihexadecanoyl-sn-glycerol 3-phosphate => Hexadecanoate (n-C16:0) + 2-hexadecanoyl-sn-glycerol 3-phosphate  (periplasm)
   Genes: fig|222.470.peg.334

138. Phospholipase A1 (phosphatidate, n-C14:1) (periplasm), EC 3.1.1.32
   H2O + 1,2-ditetradec-7-enoyl-sn-glycerol 3-phosphate => 2-tetradec-7-enoyl-sn-glycerol 3-phosphate + Tetradecenoate (n-C14:1)  (periplasm)
   Genes: fig|222.470.peg.334

139. Phospholipase A1 (phosphatidate, n-C14:0) (periplasm), EC 3.1.1.32
   H2O + 1,2-ditetradecanoyl-sn-glycerol 3-phosphate => 2-tetradecanoyl-sn-glycerol 3-phosphate + Tetradecanoate (n-C14:0)  (periplasm)
   Genes: fig|222.470.peg.334

140. Phospholipase A1 (phosphatidate, n-C12:0) (periplasm), EC 3.1.1.32
   H2O + 1,2-didodecanoyl-sn-glycerol 3-phosphate => Dodecanoate (n-C12:0) + 2-dodecanoyl-sn-glycerol 3-phosphate  (periplasm)
   Genes: fig|222.470.peg.334

141. Lysophospholipase L1 (2-acylglycerophosphotidate, n-C18:1) (periplasm)
   H2O + 1-octadec-11-enoyl-sn-glycerol 3-phosphate => Octadecenoate (n-C18:1) + H+ + Glycerol 3-phosphate  (periplasm)
   Genes: fig|222.470.peg.5778

142. Phospholipase A2 (phosphatidylethanolamine, n-C12:0) (periplasm)
   H2O + Phosphatidylethanolamine (didodecanoyl, n-C12:0) => H+ + 1-Acyl-sn-glycero-3-phosphoethanolamine (n-C12:0) + Dodecanoate (n-C12:0)  (periplasm)
   Genes: fig|222.470.peg.334

143. Lysophospholipase L1 (2-acylglycerophosphoethanolamine, n-C12:0) (periplasm)
   H2O + 1-Acyl-sn-glycero-3-phosphoethanolamine (n-C12:0) => H+ + Sn-Glycero-3-phosphoethanolamine + Dodecanoate (n-C12:0)  (periplasm)
   Genes: fig|222.470.peg.5778

144. Glycerophosphodiester phosphodiesterase (Glycerophosphoethanolamine), EC 3.1.4.46, 3.1.4.2
   H2O + Sn-Glycero-3-phosphoethanolamine => H+ + Glycerol 3-phosphate + Ethanolamine  (periplasm)
   Genes: fig|222.470.peg.5775

145. Lysophospholipase L1 (2-acylglycerophosphoglycerol, n-C14:0) (periplasm)
   H2O + 1-Acyl-sn-glycero-3-phosphoglycerol (n-C14:0) => H+ + Tetradecanoate (n-C14:0) + Glycerophosphoglycerol  (periplasm)
   Genes: fig|222.470.peg.5778

146. Lysophospholipase L1 (2-acylglycerophosphoethanolamine, n-C16:1) (periplasm)
   H2O + 1-Acyl-sn-glycero-3-phosphoethanolamine (n-C16:1) => H+ + Sn-Glycero-3-phosphoethanolamine + Hexadecenoate (n-C16:1)  (periplasm)
   Genes: fig|222.470.peg.5778

147. Lysophospholipase L1 (2-acylglycerophosphoethanolamine, n-C14:0) (periplasm)
   H2O + 1-Acyl-sn-glycero-3-phosphoethanolamine (n-C14:0) => H+ + Sn-Glycero-3-phosphoethanolamine + Tetradecanoate (n-C14:0)  (periplasm)
   Genes: fig|222.470.peg.5778

148. Lysophospholipase L1 (2-acylglycerophosphoglycerol, n-C12:0) (periplasm)
   H2O + 1-Acyl-sn-glycero-3-phosphoglycerol (n-C12:0) => H+ + Glycerophosphoglycerol + Dodecanoate (n-C12:0)  (periplasm)
   Genes: fig|222.470.peg.5778

149. Lysophospholipase L1 (2-acylglycerophosphoglycerol, n-C16:1) (periplasm)
   H2O + 1-Acyl-sn-glycero-3-phosphoglycerol (n-C16:1) => H+ + Glycerophosphoglycerol + Hexadecenoate (n-C16:1)  (periplasm)
   Genes: fig|222.470.peg.5778

150. Lysophospholipase L1 (2-acylglycerophosphoglycerol, n-C16:0) (periplasm)
   H2O + 1-Acyl-sn-glycero-3-phosphoglycerol (n-C16:0) => Hexadecanoate (n-C16:0) + H+ + Glycerophosphoglycerol  (periplasm)
   Genes: fig|222.470.peg.5778

151. Lysophospholipase L1 (2-acylglycerophosphoethanolamine, n-C18:1) (periplasm)
   H2O + 1-Acyl-sn-glycero-3-phosphoethanolamine (n-C18:1) => Octadecenoate (n-C18:1) + H+ + Sn-Glycero-3-phosphoethanolamine  (periplasm)
   Genes: fig|222.470.peg.5778

152. Lysophospholipase L1 (2-acylglycerophosphoethanolamine, n-C18:0) (periplasm)
   H2O + 1-Acyl-sn-glycero-3-phosphoethanolamine (n-C18:0) => H+ + Sn-Glycero-3-phosphoethanolamine + Octadecanoate (n-C18:0)  (periplasm)
   Genes: fig|222.470.peg.5778

153. Lysophospholipase L1 (2-acylglycerophosphoethanolamine, n-C16:0) (periplasm)
   H2O + 1-Acyl-sn-glycero-3-phosphoethanolamine (n-C16:0) => Hexadecanoate (n-C16:0) + H+ + Sn-Glycero-3-phosphoethanolamine  (periplasm)
   Genes: fig|222.470.peg.5778

154. Lysophospholipase L1 (2-acylglycerophosphoethanolamine, n-C14:1) (periplasm)
   H2O + 1-Acyl-sn-glycero-3-phosphoethanolamine (n-C14:1) => H+ + Sn-Glycero-3-phosphoethanolamine + Tetradecenoate (n-C14:1)  (periplasm)
   Genes: fig|222.470.peg.5778

155. Lysophospholipase L1 (2-acylglycerophosphoglycerol, n-C18:1) (periplasm)
   H2O + 1-Acyl-sn-glycero-3-phosphoglycerol (n-C18:1) => Octadecenoate (n-C18:1) + H+ + Glycerophosphoglycerol  (periplasm)
   Genes: fig|222.470.peg.5778

156. Lysophospholipase L1 (2-acylglycerophosphoglycerol, n-C18:0) (periplasm)
   H2O + 1-Acyl-sn-glycero-3-phosphoglycerol (n-C18:0) => H+ + Octadecanoate (n-C18:0) + Glycerophosphoglycerol  (periplasm)
   Genes: fig|222.470.peg.5778

157. Phospholipase A1 (phosphatidylethanolamine, n-C18:0) (periplasm), EC 3.1.1.32
   H2O + Phosphatidylethanolamine (dioctadecanoyl, n-C18:0) => H+ + Octadecanoate (n-C18:0) + 2-Acyl-sn-glycero-3-phosphoethanolamine (n-C18:0)  (periplasm)
   Genes: fig|222.470.peg.334

158. Phospholipase A1 (phosphatidylethanolamine, n-C16:0) (periplasm), EC 3.1.1.32
   H2O + Phosphatidylethanolamine (dihexadecanoyl, n-C16:0) => Hexadecanoate (n-C16:0) + H+ + 2-Acyl-sn-glycero-3-phosphoethanolamine (n-C16:0)  (periplasm)
   Genes: fig|222.470.peg.334

159. Phospholipase A1 (phosphatidylethanolamine, n-C14:0) (periplasm)
   Phosphatidylethanolamine (ditetradecanoyl, n-C14:0) + H2O => 2-Acyl-sn-glycero-3-phosphoethanolamine (n-C14:0) + H+ + Tetradecanoate (n-C14:0)  (periplasm)
   Genes: fig|222.470.peg.334

Subsystem: Glycerophospholipid metabolism